Glycerophospholipid metabolism in an organism or community that the file does not name
Subsystem of SRR9220450.asm1 (Gibbons-Lab/2021_microbiome_course_data), a genome-scale metabolic model of an organism or community that the file does not name. It holds 161 reactions and 29 genes.
The model file names no subsystems; reactions are grouped by the subsystem or pathway that their identifiers have in BiGG, VMH, KEGG or MetaCyc, so a group may be only a fragment of its pathway.

reaction | equation | compartment | EC | gene rule | PMID
2AACLPGT161: 2 acyl acyl carrier protein glycerophospho glycerol acyltransferase  n C160 | 2-Acyl-sn-glycero-3-phosphoglycerol (n-C16:1) + Cis-hexadec-9-enoyl-[acyl-carrier protein] (n-C16:1) -> Acyl carrier protein + Phosphatidylglycerol (dihexadec-9-enoyl, n-C16:1) | cytosol | - | k141_118_335 | -
2AACLPPEAT161: 2 acyl acyl carrier protein glycerophospho glycerol acyltransferase  n C160 | 2-Acyl-sn-glycero-3-phosphoethanolamine (n-C16:1) + Cis-hexadec-9-enoyl-[acyl-carrier protein] (n-C16:1) -> Acyl carrier protein + Phosphatidylethanolamine (dihexadec-9enoyl, n-C16:1) | cytosol | - | k141_118_335 | -
2AGPEAT140: 2-acyl-glycerophospho-ethanolamine acyltransferase (n-C14:0) | 2-Acyl-sn-glycero-3-phosphoethanolamine (n-C14:0) + ATP + Tetradecanoate (n-C14:0) -> AMP + Phosphatidylethanolamine (ditetradecanoyl, n-C14:0) + Diphosphate | cytosol | - | k141_118_334 | -
2AGPEAT160: 2-acyl-glycerophospho-ethanolamine acyltransferase (n-C16:0) | 2-Acyl-sn-glycero-3-phosphoethanolamine (n-C16:0) + ATP + Hexadecanoate (n-C16:0) -> AMP + Phosphatidylethanolamine (dihexadecanoyl, n-C16:0) + Diphosphate | cytosol | 2.3.1.40 | k141_118_334 | -
2AGPEAT180: 2-acyl-glycerophospho-ethanolamine acyltransferase (n-C18:0) | 2-Acyl-sn-glycero-3-phosphoethanolamine (n-C18:0) + ATP + Octadecanoate (n-C18:0) -> AMP + Phosphatidylethanolamine (dioctadecanoyl, n-C18:0) + Diphosphate | cytosol | 2.3.1.40 | k141_118_334 | -
2AGPEAT181: 2-acyl-glycerophospho-ethanolamine acyltransferase (n-C18:1) | 2-Acyl-sn-glycero-3-phosphoethanolamine (n-C18:1) + ATP + Octadecenoate (n-C18:1) -> AMP + Phosphatidylethanolamine (dioctadec-11-enoyl, n-C18:1) + Diphosphate | cytosol | - | k141_118_334 | -
2AGPGAT140: 2-acyl-glycerophospho-glycerol acyltransferase (n-C14:0) | 2-Acyl-sn-glycero-3-phosphoglycerol (n-C14:0) + ATP + Tetradecanoate (n-C14:0) -> AMP + Phosphatidylglycerol (ditetradecanoyl, n-C14:0) + Diphosphate | cytosol | - | k141_118_334 | -
2AGPGAT160: 2-acyl-glycerophospho-glycerol acyltransferase (n-C16:0) | 2-Acyl-sn-glycero-3-phosphoglycerol (n-C16:0) + ATP + Hexadecanoate (n-C16:0) -> AMP + Phosphatidylglycerol (dihexadecanoyl, n-C16:0) + Diphosphate | cytosol | - | k141_118_334 | -
2AGPGAT180: 2-acyl-glycerophospho-glycerol acyltransferase (n-C18:0) | 2-Acyl-sn-glycero-3-phosphoglycerol (n-C18:0) + ATP + Octadecanoate (n-C18:0) -> AMP + Phosphatidylglycerol (dioctadecanoyl, n-C18:0) + Diphosphate | cytosol | - | k141_118_334 | -
2AGPGAT181: 2-acyl-glycerophospho-glycerol acyltransferase (n-C18:1) | 2-Acyl-sn-glycero-3-phosphoglycerol (n-C18:1) + ATP + Octadecenoate (n-C18:1) -> AMP + Phosphatidylglycerol (dioctadec-11-enoyl, n-C18:1) + Diphosphate | cytosol | - | k141_118_334 | -
ACPPAT120: Acyl-(acyl carrier protein):phosphate acyltransferase (C12:0) | Dodecanoyl-ACP (n-C12:0ACP) + H+ + Phosphate -> Acyl carrier protein + Dodecanoly-phosphate (n-C12:0) | cytosol | - | k141_92_64 or (k141_92_64 and k141_92_68) | -
APG3PAT120: Acyl-phosphate:glycerol-3-phosphate acyltransferase (C12:0) | Dodecanoly-phosphate (n-C12:0) + Glycerol 3-phosphate -> 1-dodecanoyl-sn-glycerol 3-phosphate + H+ + Phosphate | cytosol | - | k141_118_67 | -
AGPAT120: 1-tetradecanoyl-sn-glycerol 3-phosphate O-acyltransferase (n-C12:0) | 1-dodecanoyl-sn-glycerol 3-phosphate + Dodecanoyl-ACP (n-C12:0ACP) -> Acyl carrier protein + 1,2-didodecanoyl-sn-glycerol 3-phosphate | cytosol | 2.3.1.51 | k141_118_107 | -
DASYN120: CDP-diacylglycerol synthetase (n-C12:0) | CTP + H+ + 1,2-didodecanoyl-sn-glycerol 3-phosphate -> CDP-1,2-didodecanoylglycerol + Diphosphate | cytosol | 2.7.7.41 | k141_98_27 or k141_9_58 | -
CDAPPA120: CDP-Diacylglycerol pyrophostatase (n-C12:0) | CDP-1,2-didodecanoylglycerol + H2O -> CMP + 2 H+ + 1,2-didodecanoyl-sn-glycerol 3-phosphate | cytosol | 3.6.1.26 | k141_71_49 | -
PAPA120: Phosphatidate phosphatase (n-C12:0) | H2O + 1,2-didodecanoyl-sn-glycerol 3-phosphate -> 1,2-Diacyl-sn-glycerol (didodecanoyl, n-C12:0) + Phosphate | cytosol | - | k141_34_114 | -
DAGK120: Diacylglycerol kinase (n-C12:0) | 1,2-Diacyl-sn-glycerol (didodecanoyl, n-C12:0) + ATP -> ADP + H+ + 1,2-didodecanoyl-sn-glycerol 3-phosphate | cytosol | - | k141_109_37 | -
PGSA120: Phosphatidylglycerol synthase (n-C12:0) | CDP-1,2-didodecanoylglycerol + Glycerol 3-phosphate -> CMP + H+ + Phosphatidylglycerophosphate (didodecanoyl, n-C12:0) | cytosol | 2.7.8.5 | k141_60_63 | -
PGPP120: Phosphatidylglycerol phosphate phosphatase (n-C14:0) | H2O + Phosphatidylglycerophosphate (didodecanoyl, n-C12:0) -> Phosphatidylglycerol (didodecanoyl, n-C12:0) + Phosphate | cytosol | 3.1.3.27 | k141_18_130 or k141_34_114 | -
PSSA120: Phosphatidylserine syntase (n-C12:0) | CDP-1,2-didodecanoylglycerol + L-Serine -> CMP + H+ + Phosphatidylserine (didodecanoyl, n-C12:0) | cytosol | 2.7.8.8 | k141_119_3 | -
PSD120: Phosphatidylserine decarboxylase (n-C12:0) | H+ + Phosphatidylserine (didodecanoyl, n-C12:0) -> CO2 + Phosphatidylethanolamine (didodecanoyl, n-C12:0) | cytosol | 4.1.1.65 | k141_109_157 | -
APH120: Acylphosphatase (C12:0) | Dodecanoly-phosphate (n-C12:0) + H2O -> Dodecanoate (n-C12:0) + 2 H+ + Phosphate | cytosol | - | k141_25_47 | -
2AGPEAT120: 2-acyl-glycerophospho-ethanolamine acyltransferase (n-C12:0) | 2-Acyl-sn-glycero-3-phosphoethanolamine (n-C12:0) + ATP + Dodecanoate (n-C12:0) -> AMP + Phosphatidylethanolamine (didodecanoyl, n-C12:0) + Diphosphate | cytosol | - | k141_118_334 | -
2AGPGAT120: 2-acyl-glycerophospho-glycerol acyltransferase (n-C12:0) | 2-Acyl-sn-glycero-3-phosphoglycerol (n-C12:0) + ATP + Dodecanoate (n-C12:0) -> AMP + Phosphatidylglycerol (didodecanoyl, n-C12:0) + Diphosphate | cytosol | - | k141_118_334 | -
ACPPAT141: Acyl-(acyl carrier protein):phosphate acyltransferase (C14:1) | H+ + Phosphate + Cis-tetradec-7-enoyl-[acyl-carrier protein] (n-C14:1) -> Acyl carrier protein + Tetradecanoyl-phosphate (n-C14:1) | cytosol | - | k141_92_64 or (k141_92_64 and k141_92_68) | -
APG3PAT141: Acyl-phosphate:glycerol-3-phosphate acyltransferase (C14:1) | Glycerol 3-phosphate + Tetradecanoyl-phosphate (n-C14:1) -> 1-tetradec-7-enoyl-sn-glycerol 3-phosphate + H+ + Phosphate | cytosol | - | k141_118_67 | -
AGPAT141: 1-tetradec-7-enoyl-sn-glycerol 3-phosphate O-acyltransferase (n-C14:1) | 1-tetradec-7-enoyl-sn-glycerol 3-phosphate + Cis-tetradec-7-enoyl-[acyl-carrier protein] (n-C14:1) -> Acyl carrier protein + 1,2-ditetradec-7-enoyl-sn-glycerol 3-phosphate | cytosol | 2.3.1.51 | k141_118_107 | -
DASYN141: CDP-diacylglycerol synthetase (n-C14:1) | CTP + H+ + 1,2-ditetradec-7-enoyl-sn-glycerol 3-phosphate -> CDP-1,2-ditetradec-7-enoylglycerol + Diphosphate | cytosol | 2.7.7.41 | k141_98_27 or k141_9_58 | -
CDAPPA141: CDP-Diacylglycerol pyrophostatase (n-C14:1) | CDP-1,2-ditetradec-7-enoylglycerol + H2O -> CMP + 2 H+ + 1,2-ditetradec-7-enoyl-sn-glycerol 3-phosphate | cytosol | 3.6.1.26 | k141_71_49 | -
PAPA141: Phosphatidate phosphatase (n-C14:1) | H2O + 1,2-ditetradec-7-enoyl-sn-glycerol 3-phosphate -> 1,2-Diacyl-sn-glycerol (ditetradec-7-enoyl, n-C14:1) + Phosphate | cytosol | - | k141_34_114 | -
DAGK141: Diacylglycerol kinase (n-C14:1) | 1,2-Diacyl-sn-glycerol (ditetradec-7-enoyl, n-C14:1) + ATP -> ADP + H+ + 1,2-ditetradec-7-enoyl-sn-glycerol 3-phosphate | cytosol | - | k141_109_37 | -
PGSA141: Phosphatidylglycerol synthase (n-C14:1) | CDP-1,2-ditetradec-7-enoylglycerol + Glycerol 3-phosphate -> CMP + H+ + Phosphatidylglycerophosphate (ditetradec-7-enoyl, n-C14:1) | cytosol | - | k141_60_63 | -
PGPP141: Phosphatidylglycerol phosphate phosphatase (n-C14:1) | H2O + Phosphatidylglycerophosphate (ditetradec-7-enoyl, n-C14:1) -> Phosphatidylglycerol (ditetradec-7-enoyl, n-C14:1) + Phosphate | cytosol | - | k141_18_130 or k141_34_114 | -
PSSA141: Phosphatidylserine syntase (n-C14:1) | CDP-1,2-ditetradec-7-enoylglycerol + L-Serine -> CMP + H+ + Phosphatidylserine (ditetradec-7-enoyl, n-C14:1) | cytosol | - | k141_119_3 | -
PSD141: Phosphatidylserine decarboxylase (n-C14:1) | H+ + Phosphatidylserine (ditetradec-7-enoyl, n-C14:1) -> CO2 + Phosphatidylethanolamine (ditetradec-7-enoyl, n-C14:1) | cytosol | - | k141_109_157 | -
APH141: Acylphosphatase (C14:1) | H2O + Tetradecanoyl-phosphate (n-C14:1) -> 2 H+ + Phosphate + Tetradecenoate (n-C14:1) | cytosol | - | k141_25_47 | -
2AGPEAT141: 2-acyl-glycerophospho-ethanolamine acyltransferase (n-C14:1) | 2-Acyl-sn-glycero-3-phosphoethanolamine (n-C14:1) + ATP + Tetradecenoate (n-C14:1) -> AMP + Phosphatidylethanolamine (ditetradec-7-enoyl, n-C14:1) + Diphosphate | cytosol | - | k141_118_334 | -
2AGPGAT141: 2-acyl-glycerophospho-glycerol acyltransferase (n-C14:1) | 2-Acyl-sn-glycero-3-phosphoglycerol (n-C14:1) + ATP + Tetradecenoate (n-C14:1) -> AMP + Phosphatidylglycerol (ditetradec-7-enoyl, n-C14:1) + Diphosphate | cytosol | - | k141_118_334 | -
ACPPAT161: Acyl-(acyl carrier protein):phosphate acyltransferase (C16:1) | H+ + Cis-hexadec-9-enoyl-[acyl-carrier protein] (n-C16:1) + Phosphate -> Acyl carrier protein + Hexadecanoyl-phosphate (n-C16:1) | cytosol | - | k141_92_64 or (k141_92_64 and k141_92_68) | -
APG3PAT161: Acyl-phosphate:glycerol-3-phosphate acyltransferase (C16:1) | Glycerol 3-phosphate + Hexadecanoyl-phosphate (n-C16:1) -> 1-hexadec-9-enoyl-sn-glycerol 3-phosphate + H+ + Phosphate | cytosol | - | k141_118_67 | -
AGPAT161: 1-hexadec-7-enoyl-sn-glycerol 3-phosphate O-acyltransferase (n-C16:1) | 1-hexadec-9-enoyl-sn-glycerol 3-phosphate + Cis-hexadec-9-enoyl-[acyl-carrier protein] (n-C16:1) -> Acyl carrier protein + 1,2-dihexadec-9-enoyl-sn-glycerol 3-phosphate | cytosol | 2.3.1.51 | k141_118_107 | -
DASYN161: CDP-diacylglycerol synthetase (n-C16:1) | CTP + H+ + 1,2-dihexadec-9-enoyl-sn-glycerol 3-phosphate -> CDP-1,2-dihexadec-9-enoylglycerol + Diphosphate | cytosol | 2.7.7.41 | k141_98_27 or k141_9_58 | -
CDAPPA161: CDP-Diacylglycerol pyrophostatase (n-C16:1) | CDP-1,2-dihexadec-9-enoylglycerol + H2O -> CMP + 2 H+ + 1,2-dihexadec-9-enoyl-sn-glycerol 3-phosphate | cytosol | 3.6.1.26 | k141_71_49 | -
PAPA161: Phosphatidate phosphatase (n-C16:1) | H2O + 1,2-dihexadec-9-enoyl-sn-glycerol 3-phosphate -> 1,2-Diacyl-sn-glycerol (dihexadec-9-enoyl, n-C16:1) + Phosphate | cytosol | - | k141_34_114 | -
DAGK161: Diacylglycerol kinase (n-C16:1) | 1,2-Diacyl-sn-glycerol (dihexadec-9-enoyl, n-C16:1) + ATP -> ADP + H+ + 1,2-dihexadec-9-enoyl-sn-glycerol 3-phosphate | cytosol | - | k141_109_37 | -
PGSA161: Phosphatidylglycerol synthase (n-C16:1) | CDP-1,2-dihexadec-9-enoylglycerol + Glycerol 3-phosphate -> CMP + H+ + Phosphatidylglycerophosphate (dihexadec-9-enoyl, n-C16:1) | cytosol | 2.7.8.5 | k141_60_63 | -
PGPP161: Phosphatidylglycerol phosphate phosphatase (n-C16:1) | H2O + Phosphatidylglycerophosphate (dihexadec-9-enoyl, n-C16:1) -> Phosphatidylglycerol (dihexadec-9-enoyl, n-C16:1) + Phosphate | cytosol | 3.1.3.27 | k141_18_130 or k141_34_114 | -
PSSA161: Phosphatidylserine syntase (n-C16:1) | CDP-1,2-dihexadec-9-enoylglycerol + L-Serine -> CMP + H+ + Phosphatidylserine (dihexadec-9-enoyl, n-C16:1) | cytosol | 2.7.8.8 | k141_119_3 | -
PSD161: Phosphatidylserine decarboxylase (n-C16:1) | H+ + Phosphatidylserine (dihexadec-9-enoyl, n-C16:1) -> CO2 + Phosphatidylethanolamine (dihexadec-9enoyl, n-C16:1) | cytosol | 4.1.1.65 | k141_109_157 | -
APH161: Acylphosphatase (C16:1) | H2O + Hexadecanoyl-phosphate (n-C16:1) -> 2 H+ + Hexadecenoate (n-C16:1) + Phosphate | cytosol | - | k141_25_47 | -
2AGPEAT161: 2-acyl-glycerophospho-ethanolamine acyltransferase (n-C16:1) | 2-Acyl-sn-glycero-3-phosphoethanolamine (n-C16:1) + ATP + Hexadecenoate (n-C16:1) -> AMP + Phosphatidylethanolamine (dihexadec-9enoyl, n-C16:1) + Diphosphate | cytosol | - | k141_118_334 | -
2AGPGAT161: 2-acyl-glycerophospho-glycerol acyltransferase (n-C16:1) | 2-Acyl-sn-glycero-3-phosphoglycerol (n-C16:1) + ATP + Hexadecenoate (n-C16:1) -> AMP + Phosphatidylglycerol (dihexadec-9-enoyl, n-C16:1) + Diphosphate | cytosol | - | k141_118_334 | -
ALR4x: Aldose reductase (acetol) | Acetol cytosol + H+ + NADH -> (R)-Propane-1,2-diol + NAD+ | cytosol | - | k141_71_80 | -
GPDDA1: Glycerophosphodiester phosphodiesterase (Glycerophosphocholine) | Sn-Glycero-3-phosphocholine + H2O -> Choline + Glycerol 3-phosphate + H+ | cytosol | 3.1.4.2, 3.1.4.46 | k141_26_87 or k141_96_10 | -
G3PAT120: Glycerol-3-phosphate acyltransferase (C12:0) | Dodecanoyl-ACP (n-C12:0ACP) + Glycerol 3-phosphate -> 1-dodecanoyl-sn-glycerol 3-phosphate + Acyl carrier protein | cytosol | 2.3.1.15 | k141_109_36 or k141_92_64 or (k141_109_36 and k141_92_68) | -
G3PAT141: Glycerol-3-phosphate acyltransferase (C14:1) | Glycerol 3-phosphate + Cis-tetradec-7-enoyl-[acyl-carrier protein] (n-C14:1) -> 1-tetradec-7-enoyl-sn-glycerol 3-phosphate + Acyl carrier protein | cytosol | 2.3.1.15 | k141_109_36 or (k141_109_36 and k141_92_68) | -
G3PAT161: Glycerol-3-phosphate acyltransferase (C16:1) | Glycerol 3-phosphate + Cis-hexadec-9-enoyl-[acyl-carrier protein] (n-C16:1) -> 1-hexadec-9-enoyl-sn-glycerol 3-phosphate + Acyl carrier protein | cytosol | 2.3.1.15 | k141_109_36 or k141_92_64 or (k141_109_36 and k141_92_68) | -
G3PD1ir: Glycerol 3 phosphate dehydrogenase  NAD | Dihydroxyacetone phosphate + H+ + NADH <-> Glycerol 3-phosphate + NAD+ | cytosol | 1.1.1.8, 1.1.1.94 | k141_30_77 | -
G3PD4: Glycerol 3 phosphate dehydrogenase  menaquinone 7 | Glycerol 3-phosphate + Menaquinone 7 -> Dihydroxyacetone phosphate + Menaquinol 7 | cytosol | - | k141_26_113 | -
PGSA140: Phosphatidylglycerol synthase (n-C14:0) | CDP-1,2-ditetradecanoylglycerol + Glycerol 3-phosphate -> CMP + H+ + Phosphatidylglycerophosphate (ditetradecanoyl, n-C14:0) | cytosol | - | k141_60_63 | -
PGPP140: Phosphatidylglycerol phosphate phosphatase (n-C14:0) | H2O + Phosphatidylglycerophosphate (ditetradecanoyl, n-C14:0) -> Phosphatidylglycerol (ditetradecanoyl, n-C14:0) + Phosphate | cytosol | - | k141_18_130 or k141_34_114 | -
PGSA160: Phosphatidylglycerol synthase (n-C16:0) | CDP-1,2-dihexadecanoylglycerol + Glycerol 3-phosphate -> CMP + H+ + Phosphatidylglycerophosphate (dihexadecanoyl, n-C16:0) | cytosol | 2.7.8.5 | k141_60_63 | -
PGPP160: Phosphatidylglycerol phosphate phosphatase (n-C16:0) | H2O + Phosphatidylglycerophosphate (dihexadecanoyl, n-C16:0) -> Phosphatidylglycerol (dihexadecanoyl, n-C16:0) + Phosphate | cytosol | 3.1.3.27 | k141_18_130 or k141_34_114 | -
PGSA180: Phosphatidylglycerol synthase (n-C18:0) | CDP-1,2-dioctadecanoylglycerol + Glycerol 3-phosphate -> CMP + H+ + Phosphatidylglycerophosphate (dioctadecanoyl, n-C18:0) | cytosol | 2.7.8.5 | k141_60_63 | -
PGPP180: Phosphatidylglycerol phosphate phosphatase (n-C18:0) | H2O + Phosphatidylglycerophosphate (dioctadecanoyl, n-C18:0) -> Phosphatidylglycerol (dioctadecanoyl, n-C18:0) + Phosphate | cytosol | 3.1.3.27 | k141_18_130 or k141_34_114 | -
PGSA181: Phosphatidylglycerol synthase (n-C18:1) | CDP-1,2-dioctadec-11-enoylglycerol + Glycerol 3-phosphate -> CMP + H+ + Phosphatidylglycerophosphate (dioctadec-11-enoyl, n-C18:1) | cytosol | 2.7.8.5 | k141_60_63 | -
PGPP181: Phosphatidylglycerol phosphate phosphatase (n-C18:1) | H2O + Phosphatidylglycerophosphate (dioctadec-11-enoyl, n-C18:1) -> Phosphatidylglycerol (dioctadec-11-enoyl, n-C18:1) + Phosphate | cytosol | 3.1.3.27 | k141_18_130 or k141_34_114 | -
GPDDA1pp: Glycerophosphodiester phosphodiesterase (Glycerophosphocholine) | Sn-Glycero-3-phosphocholine + H2O -> Choline + Glycerol 3-phosphate + H+ | periplasm | 3.1.4.2, 3.1.4.46 | k141_96_10 | -
GPDDA3: Glycerophosphodiester phosphodiesterase (Glycerophosphoserine) | Glycerophosphoserine + H2O -> Glycerol 3-phosphate + H+ + L-Serine | cytosol | 3.1.4.46 | k141_26_87 or k141_96_10 | -
GPDDA3pp: Glycerophosphodiester phosphodiesterase (Glycerophosphoserine) | Glycerophosphoserine + H2O -> Glycerol 3-phosphate + H+ + L-Serine | periplasm | 3.1.4.46 | k141_96_10 | -
GPDDA5: Glycerophosphodiester phosphodiesterase (Glycerophosphoinositol) | Sn-Glycero-3-phospho-1-inositol + H2O -> Glycerol 3-phosphate + H+ + Myo-Inositol | cytosol | 3.1.4.44 | k141_26_87 or k141_96_10 | -
GPDDA5pp: Glycerophosphodiester phosphodiesterase (Glycerophosphoinositol) | Sn-Glycero-3-phospho-1-inositol + H2O -> Glycerol 3-phosphate + H+ + Myo-Inositol | periplasm | 3.1.4.44 | k141_96_10 | -
LPLIPAL2A120: Lysophospholipase L2 (2-acylglycerophosphotidate, n-C12:0) | 2-dodecanoyl-sn-glycerol 3-phosphate + H2O -> Dodecanoate (n-C12:0) + Glycerol 3-phosphate + 2 H+ | cytosol | 3.1.1.5 | k141_78_24 | -
LPLIPAL2A141: Lysophospholipase L2 (2-acylglycerophosphotidate, n-C14:1) | 2-tetradec-7-enoyl-sn-glycerol 3-phosphate + H2O -> Glycerol 3-phosphate + 2 H+ + Tetradecenoate (n-C14:1) | cytosol | 3.1.1.5 | k141_78_24 | -
LPLIPAL2A161: Lysophospholipase L2 (2-acylglycerophosphotidate, n-C16:1) | 2-hexadec-9-enoyl-sn-glycerol 3-phosphate + H2O -> Glycerol 3-phosphate + 2 H+ + Hexadecenoate (n-C16:1) | cytosol | - | k141_78_24 | -
LPLIPAL2E120: Lysophospholipase L2 (2-acylglycerophosphoethanolamine, n-C12:0) | 2-Acyl-sn-glycero-3-phosphoethanolamine (n-C12:0) + H2O -> Dodecanoate (n-C12:0) + Sn-Glycero-3-phosphoethanolamine + H+ | cytosol | - | k141_78_24 | -
GPDDA2: Glycerophosphodiester phosphodiesterase (Glycerophosphoethanolamine) | Sn-Glycero-3-phosphoethanolamine + H2O -> Ethanolamine + Glycerol 3-phosphate + H+ | cytosol | 3.1.4.2, 3.1.4.46 | k141_26_87 or k141_96_10 | -
LPLIPAL2E141: Lysophospholipase L2 (2-acylglycerophosphoethanolamine, n-C14:1) | 2-Acyl-sn-glycero-3-phosphoethanolamine (n-C14:1) + H2O -> Sn-Glycero-3-phosphoethanolamine + H+ + Tetradecenoate (n-C14:1) | cytosol | - | k141_78_24 | -
LPLIPAL2E161: Lysophospholipase L2 (2-acylglycerophosphoethanolamine, n-C16:1) | 2-Acyl-sn-glycero-3-phosphoethanolamine (n-C16:1) + H2O -> Sn-Glycero-3-phosphoethanolamine + H+ + Hexadecenoate (n-C16:1) | cytosol | - | k141_78_24 | -
LPLIPAL2G120: Lysophospholipase L2 (2-acylglycerophosphoglycerol, n-C12:0) | 2-Acyl-sn-glycero-3-phosphoglycerol (n-C12:0) + H2O -> Dodecanoate (n-C12:0) + Glycerophosphoglycerol + H+ | cytosol | - | k141_78_24 | -
GPDDA4: Glycerophosphodiester phosphodiesterase (Glycerophosphoglycerol) | Glycerophosphoglycerol + H2O -> Glycerol 3-phosphate + Glycerol + H+ | cytosol | 3.1.4.46 | k141_26_87 or k141_96_10 | -
LPLIPAL2G141: Lysophospholipase L2 (2-acylglycerophosphoglycerol, n-C14:1) | 2-Acyl-sn-glycero-3-phosphoglycerol (n-C14:1) + H2O -> Glycerophosphoglycerol + H+ + Tetradecenoate (n-C14:1) | cytosol | - | k141_78_24 | -
LPLIPAL2G161: Lysophospholipase L2 (2-acylglycerophosphoglycerol, n-C16:1) | 2-Acyl-sn-glycero-3-phosphoglycerol (n-C16:1) + H2O -> Glycerophosphoglycerol + H+ + Hexadecenoate (n-C16:1) | cytosol | - | k141_78_24 | -
PGPP120pp: Phosphatidylglycerol phosphate phosphatase (periplasm, n-C14:0) | H2O + Phosphatidylglycerophosphate (didodecanoyl, n-C12:0) -> Phosphatidylglycerol (didodecanoyl, n-C12:0) + Phosphate | periplasm | 3.1.3.27 | k141_18_130 or k141_34_114 | -
CLPNS120pp: Cardiolipin synthase (periplasmic, n-C12:0) | 2 Phosphatidylglycerol (didodecanoyl, n-C12:0) <-> Cardiolipin (tetradodecanoyl, n-C12:0) + Glycerol | periplasm | - | k141_34_83 or k141_41_245 or k141_92_20 | -
CLPNH120pp: Cardiolipin hydrolase (periplasm, n-C12:0) | Cardiolipin (tetradodecanoyl, n-C12:0) + H2O -> H+ + 1,2-didodecanoyl-sn-glycerol 3-phosphate + Phosphatidylglycerol (didodecanoyl, n-C12:0) | periplasm | - | - | -
PLIPA1A120pp: Phospholipase A1 (phosphatidate, n-C12:0) (periplasm) | H2O + 1,2-didodecanoyl-sn-glycerol 3-phosphate -> 2-dodecanoyl-sn-glycerol 3-phosphate + Dodecanoate (n-C12:0) | periplasm | 3.1.1.32 | k141_78_28 | -
PLIPA2A120pp: Phospholipase A2 (phosphatidate, n-C12:0) (periplasm) | H2O + 1,2-didodecanoyl-sn-glycerol 3-phosphate -> 1-dodecanoyl-sn-glycerol 3-phosphate + Dodecanoate (n-C12:0) + H+ | periplasm | 3.1.1.4 | k141_78_28 | -
LPLIPAL1A120pp: Lysophospholipase L1 (2-acylglycerophosphotidate, n-C12:0) (periplasm) | 1-dodecanoyl-sn-glycerol 3-phosphate + H2O -> Dodecanoate (n-C12:0) + Glycerol 3-phosphate + H+ | periplasm | 3.1.1.5 | k141_18_45 | -
PLIPA1G120pp: Phospholipase A1 (phosphatidylglycerol, n-C12:0) (periplasm) | H2O + Phosphatidylglycerol (didodecanoyl, n-C12:0) -> 2-Acyl-sn-glycero-3-phosphoglycerol (n-C12:0) + Dodecanoate (n-C12:0) + H+ | periplasm | - | k141_78_28 | -
PLIPA2G120pp: Phospholipase A2 (phosphatidylglycerol, n-C12:0) (periplasm) | H2O + Phosphatidylglycerol (didodecanoyl, n-C12:0) -> 1-Acyl-sn-glycero-3-phosphoglycerol (n-C12:0) + Dodecanoate (n-C12:0) + H+ | periplasm | - | k141_78_28 | -
LPLIPAL1G120pp: Lysophospholipase L1 (2-acylglycerophosphoglycerol, n-C12:0) (periplasm) | 1-Acyl-sn-glycero-3-phosphoglycerol (n-C12:0) + H2O -> Dodecanoate (n-C12:0) + Glycerophosphoglycerol + H+ | periplasm | - | k141_18_45 | -
GPDDA4pp: Glycerophosphodiester phosphodiesterase (Glycerophosphoglycerol) | Glycerophosphoglycerol + H2O -> Glycerol 3-phosphate + Glycerol + H+ | periplasm | 3.1.4.46 | k141_96_10 | -
CLPNS140pp: Cardiolipin synthase (periplasmic, n-C14:0) | 2 Phosphatidylglycerol (ditetradecanoyl, n-C14:0) <-> Cardiolipin (tetratetradecanoyl, n-C14:0) + Glycerol | periplasm | - | k141_34_83 or k141_41_245 or k141_92_20 | -
CLPNH140pp: Cardiolipin hydrolase (periplasm, n-C14:0) | Cardiolipin (tetratetradecanoyl, n-C14:0) + H2O -> H+ + 1,2-ditetradecanoyl-sn-glycerol 3-phosphate + Phosphatidylglycerol (ditetradecanoyl, n-C14:0) | periplasm | - | - | -
PAPA140pp: Phosphatidate phosphatase (periplasmic, n-C14:0) | H2O + 1,2-ditetradecanoyl-sn-glycerol 3-phosphate -> 1,2-Diacyl-sn-glycerol (ditetradecanoyl, n-C14:0) + Phosphate | periplasm | - | k141_34_114 | -
PLIPA1G140pp: Phospholipase A1 (phosphatidylglycerol, n-C14:0) (periplasm) | H2O + Phosphatidylglycerol (ditetradecanoyl, n-C14:0) -> 2-Acyl-sn-glycero-3-phosphoglycerol (n-C14:0) + H+ + Tetradecanoate (n-C14:0) | periplasm | - | k141_78_28 | -
CLPNS141pp: Cardiolipin synthase (periplasmic, n-C14:1) | 2 Phosphatidylglycerol (ditetradec-7-enoyl, n-C14:1) <-> Cardiolipin (tetratetradec-7-enoyl, n-C14:1) + Glycerol | periplasm | - | k141_34_83 or k141_41_245 or k141_92_20 | -
CLPNH141pp: Cardiolipin hydrolase (periplasm, n-C14:1) | Cardiolipin (tetratetradec-7-enoyl, n-C14:1) + H2O -> H+ + 1,2-ditetradec-7-enoyl-sn-glycerol 3-phosphate + Phosphatidylglycerol (ditetradec-7-enoyl, n-C14:1) | periplasm | - | - | -
PLIPA1A141pp: Phospholipase A1 (phosphatidate, n-C14:1) (periplasm) | H2O + 1,2-ditetradec-7-enoyl-sn-glycerol 3-phosphate -> 2-tetradec-7-enoyl-sn-glycerol 3-phosphate + Tetradecenoate (n-C14:1) | periplasm | 3.1.1.32 | k141_78_28 | -
PLIPA2A141pp: Phospholipase A2 (phosphatidate, n-C14:1) (periplasm) | H2O + 1,2-ditetradec-7-enoyl-sn-glycerol 3-phosphate -> 1-tetradec-7-enoyl-sn-glycerol 3-phosphate + H+ + Tetradecenoate (n-C14:1) | periplasm | 3.1.1.4 | k141_78_28 | -
LPLIPAL1A141pp: Lysophospholipase L1 (2-acylglycerophosphotidate, n-C14:1) (periplasm) | 1-tetradec-7-enoyl-sn-glycerol 3-phosphate + H2O -> Glycerol 3-phosphate + H+ + Tetradecenoate (n-C14:1) | periplasm | 3.1.1.5 | k141_18_45 | -
PLIPA1G141pp: Phospholipase A1 (phosphatidylglycerol, n-C14:1) (periplasm) | H2O + Phosphatidylglycerol (ditetradec-7-enoyl, n-C14:1) -> 2-Acyl-sn-glycero-3-phosphoglycerol (n-C14:1) + H+ + Tetradecenoate (n-C14:1) | periplasm | - | k141_78_28 | -
PLIPA2G141pp: Phospholipase A2 (phosphatidylglycerol, n-C14:1) (periplasm) | H2O + Phosphatidylglycerol (ditetradec-7-enoyl, n-C14:1) -> 1-Acyl-sn-glycero-3-phosphoglycerol (n-C14:1) + H+ + Tetradecenoate (n-C14:1) | periplasm | - | k141_78_28 | -
LPLIPAL1G141pp: Lysophospholipase L1 (2-acylglycerophosphoglycerol, n-C14:1) (periplasm) | 1-Acyl-sn-glycero-3-phosphoglycerol (n-C14:1) + H2O -> Glycerophosphoglycerol + H+ + Tetradecenoate (n-C14:1) | periplasm | - | k141_18_45 | -
CLPNS160pp: Cardiolipin synthase (periplasmic, n-C16:0) | 2 Phosphatidylglycerol (dihexadecanoyl, n-C16:0) <-> Cardiolipin (tetrahexadecanoyl, n-C16:0) + Glycerol | periplasm | - | k141_34_83 or k141_41_245 or k141_92_20 | -
CLPNH160pp: Cardiolipin hydrolase (periplasm, n-C16:0) | Cardiolipin (tetrahexadecanoyl, n-C16:0) + H2O -> H+ + 1,2-dihexadecanoyl-sn-glycerol 3-phosphate + Phosphatidylglycerol (dihexadecanoyl, n-C16:0) | periplasm | - | - | -
PAPA160pp: Phosphatidate phosphatase (periplasmic, n-C16:0) | H2O + 1,2-dihexadecanoyl-sn-glycerol 3-phosphate -> 1,2-Diacyl-sn-glycerol (dihexadecanoyl, n-C16:0) + Phosphate | periplasm | 3.1.3.4 | k141_34_114 | -
PLIPA1G160pp: Phospholipase A1 (phosphatidylglycerol, n-C16:0) (periplasm) | H2O + Phosphatidylglycerol (dihexadecanoyl, n-C16:0) -> 2-Acyl-sn-glycero-3-phosphoglycerol (n-C16:0) + H+ + Hexadecanoate (n-C16:0) | periplasm | - | k141_78_28 | -
CLPNS161pp: Cardiolipin synthase (periplasmic, n-C16:1) | 2 Phosphatidylglycerol (dihexadec-9-enoyl, n-C16:1) <-> Cardiolipin (tetrahexadec-9-enoyl, n-C16:1) + Glycerol | periplasm | - | k141_34_83 or k141_41_245 or k141_92_20 | -
CLPNH161pp: Cardiolipin hydrolase (periplasm, n-C16:1) | Cardiolipin (tetrahexadec-9-enoyl, n-C16:1) + H2O -> H+ + 1,2-dihexadec-9-enoyl-sn-glycerol 3-phosphate + Phosphatidylglycerol (dihexadec-9-enoyl, n-C16:1) | periplasm | - | - | -
PLIPA1A161pp: Phospholipase A1 (phosphatidate, n-C16:1) (periplasm) | H2O + 1,2-dihexadec-9-enoyl-sn-glycerol 3-phosphate -> 2-hexadec-9-enoyl-sn-glycerol 3-phosphate + Hexadecenoate (n-C16:1) | periplasm | - | k141_78_28 | -
PLIPA2A161pp: Phospholipase A2 (phosphatidate, n-C16:1) (periplasm) | H2O + 1,2-dihexadec-9-enoyl-sn-glycerol 3-phosphate -> 1-hexadec-9-enoyl-sn-glycerol 3-phosphate + H+ + Hexadecenoate (n-C16:1) | periplasm | - | k141_78_28 | -
LPLIPAL1A161pp: Lysophospholipase L1 (2-acylglycerophosphotidate, n-C16:1) (periplasm) | 1-hexadec-9-enoyl-sn-glycerol 3-phosphate + H2O -> Glycerol 3-phosphate + H+ + Hexadecenoate (n-C16:1) | periplasm | - | k141_18_45 | -
PLIPA1G161pp: Phospholipase A1 (phosphatidylglycerol, n-C16:1) (periplasm) | H2O + Phosphatidylglycerol (dihexadec-9-enoyl, n-C16:1) -> 2-Acyl-sn-glycero-3-phosphoglycerol (n-C16:1) + H+ + Hexadecenoate (n-C16:1) | periplasm | - | k141_78_28 | -
PLIPA2G161pp: Phospholipase A2 (phosphatidylglycerol, n-C16:1) (periplasm) | H2O + Phosphatidylglycerol (dihexadec-9-enoyl, n-C16:1) -> 1-Acyl-sn-glycero-3-phosphoglycerol (n-C16:1) + H+ + Hexadecenoate (n-C16:1) | periplasm | - | k141_78_28 | -
LPLIPAL1G161pp: Lysophospholipase L1 (2-acylglycerophosphoglycerol, n-C16:1) (periplasm) | 1-Acyl-sn-glycero-3-phosphoglycerol (n-C16:1) + H2O -> Glycerophosphoglycerol + H+ + Hexadecenoate (n-C16:1) | periplasm | - | k141_18_45 | -
CLPNS180pp: Cardiolipin synthase (periplasmic, n-C18:0) | 2 Phosphatidylglycerol (dioctadecanoyl, n-C18:0) <-> Cardiolipin (tetraoctadecanoyl, n-C18:0) + Glycerol | periplasm | - | k141_34_83 or k141_41_245 or k141_92_20 | -
CLPNH180pp: Cardiolipin hydrolase (periplasm, n-C18:0) | Cardiolipin (tetraoctadecanoyl, n-C18:0) + H2O -> H+ + 1,2-dioctadecanoyl-sn-glycerol 3-phosphate + Phosphatidylglycerol (dioctadecanoyl, n-C18:0) | periplasm | - | - | -
PAPA180pp: Phosphatidate phosphatase (periplasmic, n-C18:0) | H2O + 1,2-dioctadecanoyl-sn-glycerol 3-phosphate -> 1,2-Diacyl-sn-glycerol (dioctadecanoyl, n-C18:0) + Phosphate | periplasm | - | k141_34_114 | -
PLIPA1G180pp: Phospholipase A1 (phosphatidylglycerol, n-C18:0) (periplasm) | H2O + Phosphatidylglycerol (dioctadecanoyl, n-C18:0) -> 2-Acyl-sn-glycero-3-phosphoglycerol (n-C18:0) + H+ + Octadecanoate (n-C18:0) | periplasm | - | k141_78_28 | -
CLPNS181pp: Cardiolipin synthase (periplasmic, n-C18:1) | 2 Phosphatidylglycerol (dioctadec-11-enoyl, n-C18:1) <-> Cardiolipin (tetraoctadec-11-enoyl, n-C18:1) + Glycerol | periplasm | - | k141_34_83 or k141_41_245 or k141_92_20 | -
CLPNH181pp: Cardiolipin hydrolase (periplasm, n-C18:1) | Cardiolipin (tetraoctadec-11-enoyl, n-C18:1) + H2O -> H+ + 1,2-dioctadec-11-enoyl-sn-glycerol 3-phosphate + Phosphatidylglycerol (dioctadec-11-enoyl, n-C18:1) | periplasm | - | - | -
PAPA181pp: Phosphatidate phosphatase (periplasmic, n-C18:1) | H2O + 1,2-dioctadec-11-enoyl-sn-glycerol 3-phosphate -> 1,2-Diacyl-sn-glycerol (dioctadec-11-enoyl, n-C18:1) + Phosphate | periplasm | - | k141_34_114 | -
PLIPA1G181pp: Phospholipase A1 (phosphatidylglycerol, n-C18:1) (periplasm) | H2O + Phosphatidylglycerol (dioctadec-11-enoyl, n-C18:1) -> 2-Acyl-sn-glycero-3-phosphoglycerol (n-C18:1) + H+ + Octadecenoate (n-C18:1) | periplasm | - | k141_78_28 | -
PGPP140pp: Phosphatidylglycerol phosphate phosphatase (periplasm, n-C14:0) | H2O + Phosphatidylglycerophosphate (ditetradecanoyl, n-C14:0) -> Phosphatidylglycerol (ditetradecanoyl, n-C14:0) + Phosphate | periplasm | - | k141_18_130 or k141_34_114 | -
PGPP141pp: Phosphatidylglycerol phosphate phosphatase (periplasm, n-C14:1) | H2O + Phosphatidylglycerophosphate (ditetradec-7-enoyl, n-C14:1) -> Phosphatidylglycerol (ditetradec-7-enoyl, n-C14:1) + Phosphate | periplasm | - | k141_18_130 or k141_34_114 | -
PGPP160pp: Phosphatidylglycerol phosphate phosphatase (periplasm, n-C16:0) | H2O + Phosphatidylglycerophosphate (dihexadecanoyl, n-C16:0) -> Phosphatidylglycerol (dihexadecanoyl, n-C16:0) + Phosphate | periplasm | 3.1.3.27 | k141_18_130 or k141_34_114 | -
PGPP161pp: Phosphatidylglycerol phosphate phosphatase (periplasm, n-C16:1) | H2O + Phosphatidylglycerophosphate (dihexadec-9-enoyl, n-C16:1) -> Phosphatidylglycerol (dihexadec-9-enoyl, n-C16:1) + Phosphate | periplasm | 3.1.3.27 | k141_18_130 or k141_34_114 | -
PGPP180pp: Phosphatidylglycerol phosphate phosphatase (periplasm, n-C18:0) | H2O + Phosphatidylglycerophosphate (dioctadecanoyl, n-C18:0) -> Phosphatidylglycerol (dioctadecanoyl, n-C18:0) + Phosphate | periplasm | 3.1.3.27 | k141_18_130 or k141_34_114 | -
PGPP181pp: Phosphatidylglycerol phosphate phosphatase (periplasm, n-C18:1) | H2O + Phosphatidylglycerophosphate (dioctadec-11-enoyl, n-C18:1) -> Phosphatidylglycerol (dioctadec-11-enoyl, n-C18:1) + Phosphate | periplasm | 3.1.3.27 | k141_18_130 or k141_34_114 | -
PLIPA1E120pp: Phospholipase A1 (phosphatidylethanolamine, n-C12:0) (periplasm) | H2O + Phosphatidylethanolamine (didodecanoyl, n-C12:0) -> 2-Acyl-sn-glycero-3-phosphoethanolamine (n-C12:0) + Dodecanoate (n-C12:0) + H+ | periplasm | - | k141_78_28 | -
PLIPA1E140pp: Phospholipase A1 (phosphatidylethanolamine, n-C14:0) (periplasm) | H2O + Phosphatidylethanolamine (ditetradecanoyl, n-C14:0) -> 2-Acyl-sn-glycero-3-phosphoethanolamine (n-C14:0) + H+ + Tetradecanoate (n-C14:0) | periplasm | - | k141_78_28 | -
PLIPA1E141pp: Phospholipase A1 (phosphatidylethanolamine, n-C14:1) (periplasm) | H2O + Phosphatidylethanolamine (ditetradec-7-enoyl, n-C14:1) -> 2-Acyl-sn-glycero-3-phosphoethanolamine (n-C14:1) + H+ + Tetradecenoate (n-C14:1) | periplasm | - | k141_78_28 | -
PLIPA1E160pp: Phospholipase A1 (phosphatidylethanolamine, n-C16:0) (periplasm) | H2O + Phosphatidylethanolamine (dihexadecanoyl, n-C16:0) -> 2-Acyl-sn-glycero-3-phosphoethanolamine (n-C16:0) + H+ + Hexadecanoate (n-C16:0) | periplasm | 3.1.1.32 | k141_78_28 | -
PLIPA1E161pp: Phospholipase A1 (phosphatidylethanolamine, n-C16:1) (periplasm) | H2O + Phosphatidylethanolamine (dihexadec-9enoyl, n-C16:1) -> 2-Acyl-sn-glycero-3-phosphoethanolamine (n-C16:1) + H+ + Hexadecenoate (n-C16:1) | periplasm | - | k141_78_28 | -
PLIPA1E180pp: Phospholipase A1 (phosphatidylethanolamine, n-C18:0) (periplasm) | H2O + Phosphatidylethanolamine (dioctadecanoyl, n-C18:0) -> 2-Acyl-sn-glycero-3-phosphoethanolamine (n-C18:0) + H+ + Octadecanoate (n-C18:0) | periplasm | 3.1.1.32 | k141_78_28 | -
PLIPA1E181pp: Phospholipase A1 (phosphatidylethanolamine, n-C18:1) (periplasm) | H2O + Phosphatidylethanolamine (dioctadec-11-enoyl, n-C18:1) -> 2-Acyl-sn-glycero-3-phosphoethanolamine (n-C18:1) + H+ + Octadecenoate (n-C18:1) | periplasm | - | k141_78_28 | -
PLIPA2E120pp: Phospholipase A2 (phosphatidylethanolamine, n-C12:0) (periplasm) | H2O + Phosphatidylethanolamine (didodecanoyl, n-C12:0) -> 1-Acyl-sn-glycero-3-phosphoethanolamine (n-C12:0) + Dodecanoate (n-C12:0) + H+ | periplasm | - | k141_78_28 | -
LPLIPAL1E120pp: Lysophospholipase L1 (2-acylglycerophosphoethanolamine, n-C12:0) (periplasm) | 1-Acyl-sn-glycero-3-phosphoethanolamine (n-C12:0) + H2O -> Dodecanoate (n-C12:0) + Sn-Glycero-3-phosphoethanolamine + H+ | periplasm | - | k141_18_45 | -
GPDDA2pp: Glycerophosphodiester phosphodiesterase (Glycerophosphoethanolamine) | Sn-Glycero-3-phosphoethanolamine + H2O -> Ethanolamine + Glycerol 3-phosphate + H+ | periplasm | 3.1.4.2, 3.1.4.46 | k141_96_10 | -
PLIPA2E141pp: Phospholipase A2 (phosphatidylethanolamine, n-C14:1) (periplasm) | H2O + Phosphatidylethanolamine (ditetradec-7-enoyl, n-C14:1) -> 1-Acyl-sn-glycero-3-phosphoethanolamine (n-C14:1) + H+ + Tetradecenoate (n-C14:1) | periplasm | - | k141_78_28 | -
LPLIPAL1E141pp: Lysophospholipase L1 (2-acylglycerophosphoethanolamine, n-C14:1) (periplasm) | 1-Acyl-sn-glycero-3-phosphoethanolamine (n-C14:1) + H2O -> Sn-Glycero-3-phosphoethanolamine + H+ + Tetradecenoate (n-C14:1) | periplasm | - | k141_18_45 | -
PLIPA2E161pp: Phospholipase A2 (phosphatidylethanolamine, n-C16:1) (periplasm) | H2O + Phosphatidylethanolamine (dihexadec-9enoyl, n-C16:1) -> 1-Acyl-sn-glycero-3-phosphoethanolamine (n-C16:1) + H+ + Hexadecenoate (n-C16:1) | periplasm | - | k141_78_28 | -
LPLIPAL1E161pp: Lysophospholipase L1 (2-acylglycerophosphoethanolamine, n-C16:1) (periplasm) | 1-Acyl-sn-glycero-3-phosphoethanolamine (n-C16:1) + H2O -> Sn-Glycero-3-phosphoethanolamine + H+ + Hexadecenoate (n-C16:1) | periplasm | - | k141_18_45 | -
CDAPPA140: CDP-Diacylglycerol pyrophostatase (n-C14:0) | CDP-1,2-ditetradecanoylglycerol + H2O -> CMP + 2 H+ + 1,2-ditetradecanoyl-sn-glycerol 3-phosphate | cytosol | 3.6.1.26 | k141_71_49 | -
DASYN140: CDP-diacylglycerol synthetase (n-C14:0) | CTP + H+ + 1,2-ditetradecanoyl-sn-glycerol 3-phosphate -> CDP-1,2-ditetradecanoylglycerol + Diphosphate | cytosol | 2.7.7.41 | k141_98_27 or k141_9_58 | -
PAPA140: Phosphatidate phosphatase (n-C14:0) | H2O + 1,2-ditetradecanoyl-sn-glycerol 3-phosphate -> 1,2-Diacyl-sn-glycerol (ditetradecanoyl, n-C14:0) + Phosphate | cytosol | - | k141_34_114 | -
DAGK140: Diacylglycerol kinase (n-C14:0) | 1,2-Diacyl-sn-glycerol (ditetradecanoyl, n-C14:0) + ATP -> ADP + H+ + 1,2-ditetradecanoyl-sn-glycerol 3-phosphate | cytosol | - | k141_109_37 | -
CDAPPA160: CDP-Diacylglycerol pyrophostatase (n-C16:0) | CDP-1,2-dihexadecanoylglycerol + H2O -> CMP + 2 H+ + 1,2-dihexadecanoyl-sn-glycerol 3-phosphate | cytosol | 3.6.1.26 | k141_71_49 | -
DASYN160: CDP-diacylglycerol synthetase (n-C16:0) | CTP + H+ + 1,2-dihexadecanoyl-sn-glycerol 3-phosphate -> CDP-1,2-dihexadecanoylglycerol + Diphosphate | cytosol | 2.7.7.41 | k141_98_27 or k141_9_58 | -
PAPA160: Phosphatidate phosphatase (n-C16:0) | H2O + 1,2-dihexadecanoyl-sn-glycerol 3-phosphate -> 1,2-Diacyl-sn-glycerol (dihexadecanoyl, n-C16:0) + Phosphate | cytosol | 3.1.3.4 | k141_34_114 | -
DAGK160: Diacylglycerol kinase (n-C16:0) | 1,2-Diacyl-sn-glycerol (dihexadecanoyl, n-C16:0) + ATP -> ADP + H+ + 1,2-dihexadecanoyl-sn-glycerol 3-phosphate | cytosol | 2.7.1.107 | k141_109_37 or k141_96_165 | -
CDAPPA180: CDP-Diacylglycerol pyrophostatase (n-C18:0) | CDP-1,2-dioctadecanoylglycerol + H2O -> CMP + 2 H+ + 1,2-dioctadecanoyl-sn-glycerol 3-phosphate | cytosol | 3.6.1.26 | k141_71_49 | -
DASYN180: CDP-diacylglycerol synthetase (n-C18:0) | CTP + H+ + 1,2-dioctadecanoyl-sn-glycerol 3-phosphate -> CDP-1,2-dioctadecanoylglycerol + Diphosphate | cytosol | 2.7.7.41 | k141_98_27 or k141_9_58 | -
PAPA180: Phosphatidate phosphatase (n-C18:0) | H2O + 1,2-dioctadecanoyl-sn-glycerol 3-phosphate -> 1,2-Diacyl-sn-glycerol (dioctadecanoyl, n-C18:0) + Phosphate | cytosol | - | k141_34_114 | -
DAGK180: Diacylglycerol kinase (n-C18:0) | 1,2-Diacyl-sn-glycerol (dioctadecanoyl, n-C18:0) + ATP -> ADP + H+ + 1,2-dioctadecanoyl-sn-glycerol 3-phosphate | cytosol | - | k141_109_37 | -
CDAPPA181: CDP-Diacylglycerol pyrophostatase (n-C18:1) | CDP-1,2-dioctadec-11-enoylglycerol + H2O -> CMP + 2 H+ + 1,2-dioctadec-11-enoyl-sn-glycerol 3-phosphate | cytosol | 3.6.1.26 | k141_71_49 | -
DASYN181: CDP-diacylglycerol synthetase (n-C18:1) | CTP + H+ + 1,2-dioctadec-11-enoyl-sn-glycerol 3-phosphate -> CDP-1,2-dioctadec-11-enoylglycerol + Diphosphate | cytosol | 2.7.7.41 | k141_98_27 or k141_9_58 | -
PAPA181: Phosphatidate phosphatase (n-C18:1) | H2O + 1,2-dioctadec-11-enoyl-sn-glycerol 3-phosphate -> 1,2-Diacyl-sn-glycerol (dioctadec-11-enoyl, n-C18:1) + Phosphate | cytosol | - | k141_34_114 | -
DAGK181: Diacylglycerol kinase (n-C18:1) | 1,2-Diacyl-sn-glycerol (dioctadec-11-enoyl, n-C18:1) + ATP -> ADP + H+ + 1,2-dioctadec-11-enoyl-sn-glycerol 3-phosphate | cytosol | - | k141_109_37 | -